Cardiolipin Biosynthesis CL(14:0/18:1(11Z)/20:4(8Z,11Z,14Z,17Z)/20:4(8Z,11Z,14Z,17Z)) (SMP0083187, PW084205)

Organism: Caenorhabditis elegans
Category: Metabolic

Description:
Cardiolipin (CL) is an important component of the inner mitochondrial membrane where it constitutes about 20% of the total lipid composition. It is essential for the optimal function of numerous enzymes that are involved in mitochondrial energy metabolism (Wikipedia). Cardiolipin biosynthesis occurs mainly in the mitochondria, but there also exists an alternative synthesis route for CDP-diacylglycerol that takes place in the endoplasmic reticulum. This second route may supplement this pathway. All membrane-localized enzymes are coloured dark green in the image. First, dihydroxyacetone phosphate (or glycerone phosphate) from glycolysis is used by the cytosolic enzyme glycerol-3-phosphate dehydrogenase [NAD(+)] to synthesize sn-glycerol 3-phosphate. Second, the mitochondrial outer membrane enzyme glycerol-3-phosphate acyltransferase esterifies an acyl-group to the sn-1 position of sn-glycerol 3-phosphate to form 1-acyl-sn-glycerol 3-phosphate (lysophosphatidic acid or LPA). Third, the enzyme 1-acyl-sn-glycerol-3-phosphate acyltransferase converts LPA into phosphatidic acid (PA or 1,2-diacyl-sn-glycerol 3-phosphate) by esterifying an acyl-group to the sn-2 position of the glycerol backbone. PA is then transferred to the inner mitochondrial membrane to continue cardiolipin synthesis. Fourth, magnesium-dependent phosphatidate cytidylyltransferase catalyzes the conversion of PA into CDP-diacylglycerol. Fifth, CDP-diacylglycerol--glycerol-3-phosphate 3-phosphatidyltransferase synthesizes phosphatidylglycerophosphate (PGP). Sixth, phosphatidylglycerophosphatase and protein-tyrosine phosphatase dephosphorylates PGP to form phosphatidylglycerol (PG). Last, cardiolipin synthase catalyzes the synthesis of cardiolipin by transferring a phosphatidyl group from a second CDP-diacylglycerol to PG.

Proteins:
Probable glycerol-3-phosphate dehydrogenase 2 (gpdh-2, P34517); Probable cardiolipin synthase (CMP-forming) (crls-1, O01916); Uncharacterized protein (F13D11.3, Q19388); CDP-diacylglycerol--glycerol-3-phosphate 3-phosphatidyltransferase (pgs-1, Q9BL79); Phosphatidate cytidylyltransferase (cdgs-1, P53439); Putative 1-acyl-sn-glycerol-3-phosphate acyltransferase acl-1 (acl-1, Q93841); Probable glycerol-3-phosphate acyltransferase, mitochondrial (acl-6, Q22949)

Metabolites:
CDP-DG(14:0/18:1(11Z)); CDP-DG(20:4(8Z,11Z,14Z,17Z)/20:4(8Z,11Z,14Z,17Z)); CL(14:0/18:1(11Z)/20:4(8Z,11Z,14Z,17Z)/20:4(8Z,11Z,14Z,17Z)); Coenzyme A; Cytidine monophosphate; Cytidine triphosphate; Dihydroxyacetone phosphate; Glycerol 3-phosphate; Hydrogen Ion; LPA(14:0/0:0); NAD; NADH; PA(14:0/18:1(11Z)); PG(14:0/18:1(11Z)); PGP(14:0/18:1(11Z)); Phosphate; Pyrophosphate; Tetradecanoyl-CoA; Water; cis-Vaccenoyl-CoA

Reactions:
1. NADH + Dihydroxyacetone phosphate + Hydrogen Ion => NAD + Glycerol 3-phosphate; enzyme: Glycerol-3-phosphate dehydrogenase [NAD(+)], cytoplasmic (gpdh-2)
2. Tetradecanoyl-CoA + Glycerol 3-phosphate => Coenzyme A + LPA(14:0/0:0); enzyme: Probable glycerol-3-phosphate acyltransferase, mitochondrial (acl-6)
3. LPA(14:0/0:0) + cis-Vaccenoyl-CoA => Coenzyme A + PA(14:0/18:1(11Z)); enzyme: Putative 1-acyl-sn-glycerol-3-phosphate acyltransferase acl-1 (acl-1)
4. Transport: PA(14:0/18:1(11Z)) [Mitochondrial Outer Membrane] => PA(14:0/18:1(11Z)) [Mitochondrial Inner Membrane]
5. Cytidine triphosphate + PA(14:0/18:1(11Z)) => CDP-DG(14:0/18:1(11Z)) + Pyrophosphate; enzyme: Phosphatidate cytidylyltransferase (cdgs-1); EC 2.7.7.41
6. CDP-DG(14:0/18:1(11Z)) + Glycerol 3-phosphate => Cytidine monophosphate + PGP(14:0/18:1(11Z)); enzyme: CDP-diacylglycerol--glycerol-3-phosphate 3-phosphatidyltransferase (pgs-1); EC 2.7.8.5
7. Water + PGP(14:0/18:1(11Z)) => Phosphate + PG(14:0/18:1(11Z)); enzyme: Uncharacterized protein (F13D11.3)
8. CDP-DG(20:4(8Z,11Z,14Z,17Z)/20:4(8Z,11Z,14Z,17Z)) + PG(14:0/18:1(11Z)) => Cytidine monophosphate + CL(14:0/18:1(11Z)/20:4(8Z,11Z,14Z,17Z)/20:4(8Z,11Z,14Z,17Z)); enzyme: Probable cardiolipin synthase (CMP-forming) (crls-1)

Linked pathways:
Glycolysis via Dihydroxyacetone phosphate